One subsystem of Gut microbiome atlas model msp_0896, a genome-scale metabolic model of Candidatus Methanomassiliicoccus intestinalis (metagenomic species pangenome msp_0896): 5 reactions.
The model file names no subsystems; reactions are grouped by the subsystem or pathway that their identifiers have in BiGG, VMH, KEGG or MetaCyc, so a group may be only a fragment of its pathway.

reaction | equation | compartment | EC | gene rule | PMID
Butanoyl-CoA:orthophosphate butanoyltransferase | Phosphate + H+ + Butyryl-CoA <=> CoA + Butanoylphosphate | cytosol | 2.3.1.19 | - | -
(S,S)-Butane-2,3-diol:NAD+ oxidoreductase | NADH + H+ + ACTN => NAD + (S,S)-2,3-Butanediol | cytosol | 1.1.1.76 | - | -
rxn02768 | H2O + Glutaconyl-1-CoA <=> 2-Hydroxyglutaryl-CoA | cytosol | 4.2.1.- | - | -
(E)-Glutaconate CoA-transferase | Acetyl-CoA + 2-Hydroxyglutarate <=> Acetate + 2-Hydroxyglutaryl-CoA | cytosol | 2.8.3.12 | - | -
acetyl-CoA: 4-hydroxybutanoate CoA transferase | Acetyl-CoA + 4-Hydroxybutanoate <=> Acetate + 4-Hydroxybutyryl-CoA | cytosol | 2.8.3.- | - | -

Subsystem: Butanoate metabolism